One subsystem of output_orthofinder_from_UTI89 (PaulineGHG/aucomana), a genome-scale metabolic model of an organism or community that the file does not name: 5 reactions and 7 genes.

1. penicillin-binding protein 1A
   2 ditrans,octacis-undecaprenyldiphospho-N-acetyl-(N-acetylglucosaminyl)muramoyl-L-alanyl-γ-D-isoglutaminyl-L-lysyl-(glycyl)5-D-alanyl-D-alanine -> H+ + di-trans,octa-cis-undecaprenyl diphosphate + a peptidoglycan dimer (S. aureus)  (cytosol)
   Genes: ECIAI1_3535

2. hypothetical protein
   2 a peptidoglycan dimer (S. aureus) -> a peptidoglycan with D,D cross-link (S. aureus) + D-alanine  (cytosol)
   Genes: (ECIAI1_0878) or (ECIAI1_4387) or (ECIAI1_0615) or (ECIAI1_3330)

3. phospho-N-acetylmuramoyl-pentapeptide- transferase
   UDP-N-acetyl-α-D-muramoyl-L-alanyl-γ-D-glutamyl-L-lysyl-D-alanyl-D-alanine + di-trans,octa-cis-undecaprenyl phosphate <-> undecaprenyl-diphospho-N-acetylmuramoyl-L-alanyl-γ-D-glutamyl-L-lysyl- D-alanyl-D-alanine + UMP  (cytosol)
   Genes: ECIAI1_0086

4. UDP-N-acetylglucosamine--N-acetylmuramyl- (pentapeptide) pyrophosphoryl-undecaprenol N-acetylglucosamine transferase
   undecaprenyl-diphospho-N-acetylmuramoyl-L-alanyl-γ-D-glutamyl-L-lysyl- D-alanyl-D-alanine + UDP-N-acetyl-α-D-glucosamine -> H+ + ditrans,octacis-undecaprenyldiphospho-N-acetyl-(N-acetyl-β-D-glucosaminyl)muramoyl-L-alanyl-γ-D-glutamyl-L-lysyl-D-alanyl-D-alanine + UDP  (cytosol)
   Genes: ECIAI1_0089

5. penicillin-binding protein 1A
   a peptidoglycan with (L-alanyl-γ-D-glutamyl-L-lysyl-D-alanyl-D-alanine) pentapeptide + ditrans,octacis-undecaprenyldiphospho-N-acetyl-(N-acetyl-β-D-glucosaminyl)muramoyl-L-alanyl-γ-D-glutamyl-L-lysyl-D-alanyl-D-alanine -> di-trans,octa-cis-undecaprenyl diphosphate + a peptidoglycan with (L-alanyl-γ-D-glutamyl-L-lysyl-D-alanyl-D-alanine) pentapeptide  (cytosol)
   Genes: ECIAI1_3535

Subsystem: peptidoglycan biosynthesis II (staphylococci)